S. cerevisiae genome-scale model (GargoyleLizy/HPC_Python_parallel_subp): Nicotinic acid synthesis from TRP
Organism: an organism or community that the file does not name
13 reactions.

- 5-phospho-alpha-D-ribose 1-diphosphate + quinolinate => CO2 + nicotinate D-ribonucleotide + diphosphate in the m. Nicotinate-nucleotide pyrophosphorylase [carboxylating] (EC 2.4.2.19), no gene assigned.
- ATP + nicotinate D-ribonucleotide => deamido-NAD(+) + diphosphate in the m. Nicotinamide-nucleotide adenylyltransferase 1 (EC 2.7.7.1), no gene assigned.
- ATP + deamido-NAD(+) + NH3 => AMP + NAD(+) + diphosphate in the m. Glutamine-dependent NAD(+) synthetase (EC 6.3.5.1), no gene assigned.
- ATP + NAD(+) => ADP + NADP(+) in the m. NAD(+) kinase (EC 2.7.1.23), no gene assigned.
- NADP(+) => NAD(+) + phosphate in the m. NADP phosphatase (EC 3.1.2.-), no gene assigned.
- ATP + NAD(+) => ADP + NADP(+) in the m. NADH kinase POS5, mitochondrial (EC 2.7.1.86), no gene assigned.
- ATP + NAD(+) => ADP + NADP(+) in the m. ATP-NADH kinase (EC 2.7.1.-), no gene assigned.
- NAD(+) => 5-deoxy-D-ribofuranos-5-yl-ADP + nicotinamide in the m. NAD+ nucleosidase, mitochondrial (EC 3.2.2.5), no gene assigned.
- nicotinamide <=> NH3 + nicotinate in the m. Nicotinamidase (EC 3.5.1.19), no gene assigned.
- 5-phospho-alpha-D-ribose 1-diphosphate + nicotinate => nicotinate D-ribonucleotide + diphosphate in the m. Nicotinate phosphoribosyltransferase (EC 2.4.2.11), no gene assigned.
- ATP + nicotinamide mononucleotide => NAD(+) + diphosphate in the m. Nicotinamide-nucleotide adenylyltransferase 1 (EC 2.7.7.1), no gene assigned.
- adenosine + phosphate <=> adenine + alpha-D-ribose 1-phosphate in the m. Purine nucleoside phosphorylase (EC 2.4.2.1), no gene assigned.
- guanosine + phosphate <=> alpha-D-ribose 1-phosphate + guanine in the m. Purine nucleoside phosphorylase (EC 2.4.2.1), no gene assigned.